Lactobacillus pantheris DSM 15945 = JCM 12539 = NBRC 106106 (Tjmoutinho/Lactobacillus): Reactions with no subsystem (part 2 of 2)
Organism: Lacticaseibacillus pantheris DSM 15945 = JCM 12539 = NBRC 106106
281 reactions and 201 genes.

- NADH + H+ + 10-methyl-trans-dodec-2-enoyl-ACP -> NAD + 10-methyl-dodecanoyl-ACP in the cytosol. 10-methyl-trans-dodec-2-enoyl-ACP:NAD+ oxidoreductase (A-specific) (EC 1.3.1.0), encoded by 1423783_._4_._peg_._2160.
- Malonyl-acyl-carrierprotein- + 10-methyl-dodecanoyl-ACP -> CO2 + ACP + 12-methyl-3-oxo-tetra-decanoyl-ACP in the cytosol. 10-methyl-dodecanoyl-ACP:malonyl-[acyl-carrier-protein] C-acyltransferase (decarboxylating) (EC 2.3.1.0), encoded by 1423783_._4_._peg_._2166 and 1423783_._4_._peg_._2170.
- NADPH + H+ + 12-methyl-3-oxo-tetra-decanoyl-ACP -> NADP + 12-methyl-3-hydroxy-tetra-decanoyl-ACP in the cytosol. 12-methyl-3-oxo-tetra-decanoyl-ACP:NADP+ oxidoreductase (EC 1.1.1.0), no gene assigned.
- 12-methyl-3-hydroxy-tetra-decanoyl-ACP -> H2O + 12-methyl-trans-tetra-dec-2-enoyl-ACP in the cytosol. 12-methyl-3-hydroxy-tetra-decanoyl-ACP hydro-lyase (EC 4.2.1.0), no gene assigned.
- NADH + H+ + 12-methyl-trans-tetra-dec-2-enoyl-ACP -> NAD + 12-methyl-tetra-decanoyl-ACP in the cytosol. 12-methyl-trans-tetra-dec-2-enoyl-ACP:NAD+ oxidoreductase (A-specific) (EC 1.3.1.0), encoded by 1423783_._4_._peg_._2160.
- Malonyl-acyl-carrierprotein- + 12-methyl-tetra-decanoyl-ACP -> CO2 + ACP + 14-methyl-3-oxo-hexa-decanoyl-ACP in the cytosol. 12-methyl-tetra-decanoyl-ACP:malonyl-[acyl-carrier-protein] C-acyltransferase (decarboxylating) (EC 2.3.1.0), encoded by 1423783_._4_._peg_._2166 and 1423783_._4_._peg_._2170.
- NADPH + H+ + 14-methyl-3-oxo-hexa-decanoyl-ACP -> NADP + 14-methyl-3-hydroxy-hexa-decanoyl-ACP in the cytosol. 14-methyl-3-oxo-hexa-decanoyl-ACP:NADP+ oxidoreductase (EC 1.1.1.0), no gene assigned.
- 14-methyl-3-hydroxy-hexa-decanoyl-ACP -> H2O + 14-methyl-trans-hexa-dec-2-enoyl-ACP in the cytosol. 14-methyl-3-hydroxy-hexa-decanoyl-ACP hydro-lyase (EC 4.2.1.0), no gene assigned.
- NADH + H+ + 14-methyl-trans-hexa-dec-2-enoyl-ACP -> NAD + 14-methyl-hexa-decanoyl-ACP in the cytosol. 14-methyl-trans-hexa-dec-2-enoyl-ACP:NAD+ oxidoreductase (A-specific) (EC 1.3.1.0), encoded by 1423783_._4_._peg_._2160.
- -> DNA replication in the cytosol. DNA replication, encoded by (1423783_._4_._peg_._66 or 1423783_._4_._peg_._961) and 1423783_._4_._peg_._110 and 1423783_._4_._peg_._117 and 1423783_._4_._peg_._1675 and 1423783_._4_._peg_._1676 and 1423783_._4_._peg_._1682 and 1423783_._4_._peg_._1721 and 1423783_._4_._peg_._1730 and 1423783_._4_._peg_._1731 and 1423783_._4_._peg_._1737 and 1423783_._4_._peg_._1762 and 1423783_._4_._peg_._2302 and 1423783_._4_._peg_._471 and 1423783_._4_._peg_._487 and 1423783_._4_._peg_._574 and 1423783_._4_._peg_._577 and 1423783_._4_._peg_._578 and 1423783_._4_._peg_._58 and 1423783_._4_._peg_._804.
- ATP + Guanidinoethyl methyl phosphate <-> ADP + H+ + N'-Phosphoguanidinoethyl methyl phosphate in the cytosol. ATP:guanidinoethyyl-methyl-phosphate phosphotransferase (EC 2.7.3.7), encoded by 1423783_._4_._peg_._1805.
- ATP + H+ + ribose-5-phosphate <-> ADP + Ribose 1,5-bisphosphate in the cytosol. ATP:D-ribose-5-phosphate 1-phosphotransferase (EC 2.7.1.18), encoded by 1423783_._4_._peg_._827.
- 24 UDP-glucose + Isopentadecanoyllipoteichoic acid (n=24), linked, unsubstituted <-> 24 UDP + Isopentadecanoyllipoteichoic acid (n=24), linked, glucose substituted in the cytosol. isopentadecanoyl-lipoteichoic acid synthesis (n=24), linked, glucose substituted (EC 2.4.1.52), encoded by 1423783_._4_._peg_._2031 or 1423783_._4_._peg_._2397 or 1423783_._4_._peg_._2398.
- CTP + 1,2-diisohexadecanoyl-sn-glycerol 3-phosphate <-> PPi + H+ + CDP-1,2-diisohexadecanoylglycerol in the cytosol. isohexadecanoyl-phosphatidate cytidylyltransferase (EC 2.7.7.41), encoded by 1423783_._4_._peg_._440.
- CMP-N-acetylneuraminate + GT1a <-> CMP + H+ + GQ1 in the cytosol. rxn03463 (EC 2.4.99.8), encoded by 1423783_._4_._peg_._494.
- Neu5Ac + GT1b <-> H2O + GQ1 in the cytosol. Acylneuraminyl hydrolase (EC 3.2.1.18), encoded by 1423783_._4_._peg_._1262 or 1423783_._4_._peg_._1381.
- ATP + Nucleoside phosphate <-> ADP + NDP in the cytosol. ATP:nucleoside-phosphate phosphotransferase (EC 2.7.4.4), encoded by 1423783_._4_._peg_._1414 or 1423783_._4_._peg_._489.
- 24 ATP + 24 D-Alanine + Myristoyllipoteichoic acid (n=24), linked, unsubstituted -> 24 PPi + 24 AMP + 50 H+ + Myristoyllipoteichoic acid (n=24), linked, D-alanine substituted in the cytosol. myristoyl-lipoteichoic acid synthesis (n=24), unlinked, D-alanine substituted, encoded by 1423783_._4_._peg_._2245.
- CTP + 1,2-ditetradec-7-enoyl-sn-glycerol 3-phosphate <-> PPi + H+ + CDP-1,2-ditetradec-7-enoylglycerol in the cytosol. CDP-diacylglycerol synthetase (n-C14:1) (EC 2.7.7.41), encoded by 1423783_._4_._peg_._440.
- NAD + (R)-Mandelate <-> NADH + H+ + Benzoylformate in the cytosol. rxn02687 (EC 1.1.1.379, 1.2.1.-), encoded by 1423783_._4_._peg_._356.
- ATP + Volemulose <-> ADP + Sedoheptulose 1-phosphate in the cytosol. ATP:sedoheptulose 1-phosphotransferase (EC 2.7.1.3), encoded by 1423783_._4_._peg_._1272.
- NADH + 2 H+ + Riboflavin <-> NAD + Reduced riboflavin in the cytosol. reduced-riboflavin:NAD+ oxidoreductase (EC 1.5.1.30, 1.5.1.41), encoded by 1423783_._4_._peg_._1898.
- H+ + ALCTT -> CO2 + ACTN in the cytosol. 2-Acetolactate carboxy-lyase (EC 4.1.1.5), encoded by 1423783_._4_._peg_._409.
- NAD + TTP <-> NADP + H+ + dTDP in the cytosol. NAD kinase (dTTP) (EC 2.7.1.23), encoded by 1423783_._4_._peg_._2328.
- H2O + gly-pro-L -> Glycine + L-Proline in the cytosol. methionyl aminopeptidase, encoded by 1423783_._4_._peg_._1534 or 1423783_._4_._peg_._500.
- ATP + CoA + fa4 -> PPi + AMP + fa4coa in the cytosol. FACOAL150(anteiso) (EC 6.2.1.3), encoded by 1423783_._4_._peg_._2012 or 1423783_._4_._peg_._87.
- CTP + 1,2-diisotetradecanoyl-sn-glycerol 3-phosphate <-> PPi + H+ + CDP-1,2-diisotetradecanoylglycerol in the cytosol. isotetradecanoyl-phosphatidate cytidylyltransferase (EC 2.7.7.41), encoded by 1423783_._4_._peg_._440.
- L-Lactate + Ubiquinone-8 -> Pyruvate + Ubiquinol-8 in the cytosol. lactate oxidation (EC 1.1.2.3), encoded by 1423783_._4_._peg_._2224 or 1423783_._4_._peg_._917 or 1423783_._4_._peg_._918 or 1423783_._4_._peg_._919.
- TPP + ALCTT <-> Pyruvate + 2-Hydroxyethyl-ThPP in the cytosol. 2-Acetolactate pyruvate-lyase (carboxylating) (EC 2.2.1.6), encoded by 1423783_._4_._peg_._410.
- H2O + H+ + Biuret <-> CO2 + NH3 + Urea in the cytosol. Biuret amidohydrolase (EC 3.5.1.84), encoded by 1423783_._4_._peg_._1778 or 1423783_._4_._peg_._691.
- D-Ribose <-> D-Ribulose in the cytosol. D-ribose aldose-ketose-isomerase (EC 5.3.1.20), encoded by 1423783_._4_._peg_._2040.
- 24 ATP + 24 D-Alanine + Isopentadecanoyllipoteichoic acid (n=24), linked, unsubstituted -> 24 PPi + 24 AMP + 48 H+ + Isopentadecanoyllipoteichoic acid (n=24), linked, D-alanine substituted in the cytosol. isopentadecanoyl-lipoteichoic acid synthesis (n=24), unlinked, D-alanine substituted, encoded by 1423783_._4_._peg_._2245.
- NADH + H+ + 14-methyl-trans-pentadec-2-enoyl-ACP -> NAD + 14-methyl-pentadecanoyl-ACP in the cytosol. 14-methyl-trans-pentadec-2-enoyl-ACP:NAD+ oxidoreductase (A-specific) (EC 1.3.1.0), encoded by 1423783_._4_._peg_._2160.
- ATP + NH3 + Undecaprenyl-diphospho-N-acetylmuramoyl-(N-acetylglucosamine)-L-alanyl-D-glutamyl-L-lysyl-D-alanyl-D-alanine -> ADP + Phosphate + H+ + Undecaprenyl-diphospho-N-acetylmuramoyl-(N-acetylglucosamine)-L-alanyl-D-glutaminyl-L-lysyl-D-alanyl-D-alanine in the cytosol. Undecaprenyl-diphospho-N-acetylmuramoyl-(N-acetylglucosamine)- (EC 6.3.1.2), encoded by 1423783_._4_._peg_._508.
- NADH + H+ + 10-methyl-trans-undec-2-enoyl-ACP -> NAD + 10-methyl-undecanoyl-ACP in the cytosol. 10-methyl-trans-undec-2-enoyl-ACP:NAD+ oxidoreductase (A-specific) (EC 1.3.1.0), encoded by 1423783_._4_._peg_._2160.
- Malonyl-acyl-carrierprotein- + 10-methyl-undecanoyl-ACP -> CO2 + ACP + 12-methyl-3-oxo-tridecanoyl-ACP in the cytosol. 10-methyl-undecanoyl-ACP:malonyl-[acyl-carrier-protein] C-acyltransferase (decarboxylating) (EC 2.3.1.0), encoded by 1423783_._4_._peg_._2166 and 1423783_._4_._peg_._2170.
- NADH + H+ + 6-methyl-trans-hept-2-enoyl-ACP -> NAD + 6-methyl-heptanoyl-ACP in the cytosol. 6-methyl-trans-hept-2-enoyl-ACP:NAD+ oxidoreductase (A-specific) (EC 1.3.1.0), encoded by 1423783_._4_._peg_._2160.
- Malonyl-acyl-carrierprotein- + 6-methyl-heptanoyl-ACP -> CO2 + ACP + 8-methyl-3-oxo-nonanoyl-ACP in the cytosol. 6-methyl-heptanoyl-ACP:malonyl-[acyl-carrier-protein] C-acyltransferase (decarboxylating) (EC 2.3.1.0), encoded by 1423783_._4_._peg_._2166 and 1423783_._4_._peg_._2170.
- H+ + dATP + GMP <-> GDP + dADP in the cytosol. guanylate kinase (GMP:dATP), encoded by 1423783_._4_._peg_._1414 or 1423783_._4_._peg_._489.
- NAD + 5beta-Cholestane-3alpha,7alpha,26-triol <-> NADH + H+ + 3alpha,7alpha-Dihydroxy-5beta-cholestan-26-al in the cytosol. rxn03282 (EC 1.1.1.1), encoded by 1423783_._4_._peg_._1041 or 1423783_._4_._peg_._1969 or 1423783_._4_._peg_._5.
- H2O + Brachiose -> 2 D-Glucose in the cytosol. Isomaltose 6-alpha-D-glucanohydrolase (EC 3.2.1.10), encoded by 1423783_._4_._peg_._2470.
- H2O + Maltopentaose <-> D-Glucose + Maltotetraose in the cytosol. Maltodextrin glucosidase (maltopentaose), encoded by 1423783_._4_._peg_._2470.
- H2O + Maltohexaose <-> D-Glucose + Maltopentaose in the cytosol. Maltodextrin glucosidase (maltohexaose), encoded by 1423783_._4_._peg_._2470.
- H2O + Maltotetraose <-> D-Glucose + Amylotriose in the cytosol. Maltodextrin glucosidase (maltotetraose), encoded by 1423783_._4_._peg_._2470.
- D-Glucose <-> D-Fructose in the cytosol. D-glucose aldose-ketose-isomerase (EC 5.3.1.5), encoded by 1423783_._4_._peg_._2292.
- ATP + D-Fructose <-> ADP + H+ + D-fructose-6-phosphate in the cytosol. ATP:D-fructose 6-phosphotransferase (EC 2.7.1.1, 2.7.1.4), encoded by 1423783_._4_._peg_._174.
- ITP + D-fructose-6-phosphate <-> H+ + IDP + D-fructose-1,6-bisphosphate in the cytosol. ITP:D-fructose-6-phosphate 1-phosphotransferase (EC 2.7.1.11), encoded by 1423783_._4_._peg_._1145.
- UTP + D-fructose-6-phosphate <-> UDP + H+ + D-fructose-1,6-bisphosphate in the cytosol. UTP:D-fructose-6-phosphate 1-phosphotransferase (EC 2.7.1.11), encoded by 1423783_._4_._peg_._1145.
- ADP + D-fructose-6-phosphate <-> AMP + 2 H+ + D-fructose-1,6-bisphosphate in the cytosol. ADP:D-fructose-6-phosphate 1-phosphotransferase (EC 2.7.1.146), encoded by 1423783_._4_._peg_._1937.
- CTP + D-fructose-6-phosphate <-> H+ + CDP + D-fructose-1,6-bisphosphate in the cytosol. CTP:D-fructose-6-phosphate 1-phosphotransferase (EC 2.7.1.11), encoded by 1423783_._4_._peg_._1145.
- D-mannose-6-phosphate <-> D-fructose-6-phosphate in the cytosol. D-mannose-6-phosphate aldose-ketose-isomerase (EC 5.3.1.8), encoded by 1423783_._4_._peg_._1561 or 1423783_._4_._peg_._1241.
- D-glucose-6-phosphate <-> D-fructose-6-phosphate in the cytosol. D-glucose-6-phosphate aldose-ketose-isomerase (EC 5.3.1.9), encoded by 1423783_._4_._peg_._2292.
- H2O + Maltoheptaose <-> D-Glucose + Maltohexaose in the cytosol. Maltodextrin glucosidase (maltoheptaose), encoded by 1423783_._4_._peg_._2470.
- H2O + alpha-Methyl-D-glucoside <-> D-Glucose + Methanol in the cytosol. beta-glucosidase (methyl-alpha-D-glucoside) (EC 3.2.1.21), encoded by 1423783_._4_._peg_._1262 or 1423783_._4_._peg_._1381.
- H2O + beta-Methylglucoside <-> D-Glucose + Methanol in the cytosol. beta-glucosidase (EC 3.2.1.21), encoded by 1423783_._4_._peg_._1262 or 1423783_._4_._peg_._1381.
- -> RNA transcription in the cytosol. RNA transcription, encoded by 1423783_._4_._peg_._1058 and 1423783_._4_._peg_._1093 and 1423783_._4_._peg_._1094 and 1423783_._4_._peg_._1621 and 1423783_._4_._peg_._429 and 1423783_._4_._peg_._472 and 1423783_._4_._peg_._581 and 1423783_._4_._peg_._646 and 1423783_._4_._peg_._647.
- H2O + N-Methylhexanamide <-> Methanamine + Hexanoate in the cytosol. N-Methylhexanamide amidohydrolase (EC 3.5.1.39), encoded by 1423783_._4_._peg_._718.
- CTP + 1,2-didodecanoyl-sn-glycerol 3-phosphate <-> PPi + H+ + CDP-1,2-didodecanoylglycerol in the cytosol. CDP-diacylglycerol synthetase (n-C12:0) (EC 2.7.7.41), encoded by 1423783_._4_._peg_._440.
- alpha-D-Hexose 1-phosphate <-> alpha-D-Hexose 6-phosphate in the cytosol. alpha-D-Hexose 1-phosphate 1,6-phosphomutase (EC 5.4.2.2), encoded by 1423783_._4_._peg_._1435.
- 24 ATP + 24 D-Alanine + Isotetradecanoyllipoteichoic acid (n=24), linked, unsubstituted -> 24 PPi + 24 AMP + 48 H+ + Isotetradecanoyllipoteichoic acid (n=24), linked, D-alanine substituted in the cytosol. isotetradecanoyl-lipoteichoic acid synthesis (n=24), unlinked, D-alanine substituted, encoded by 1423783_._4_._peg_._2245.
- H2O + Ala-Leu -> L-Alanine + L-Leucine in the cytosol. aminopeptidase (EC 3.4.13.18), encoded by 1423783_._4_._peg_._1534 or 1423783_._4_._peg_._500.
- NAD + Secondary alcohol <-> NADH + H+ + Ketone in the cytosol. Secondary_alcohol:NAD+ oxidoreductase (EC 1.1.1.1), encoded by 1423783_._4_._peg_._1041 or 1423783_._4_._peg_._1969 or 1423783_._4_._peg_._5.
- 24 UDP-glucose + Myristoyllipoteichoic acid (n=24), linked, unsubstituted <-> 24 UDP + Myristoyllipoteichoic acid (n=24), linked, glucose substituted in the cytosol. myristoyl-lipoteichoic acid synthesis (n=24), linked, glucose substituted (EC 2.4.1.52), encoded by 1423783_._4_._peg_._2031 or 1423783_._4_._peg_._2397 or 1423783_._4_._peg_._2398.
- ATP + CoA + fa12 -> PPi + AMP + fa12coa in the cytosol. FACOAL170(anteiso) (EC 6.2.1.3), encoded by 1423783_._4_._peg_._2012 or 1423783_._4_._peg_._87.
- -> Protein biosynthesis in the cytosol. Protein biosynthesis, encoded by (1423783_._4_._peg_._1071 or 1423783_._4_._peg_._2321 or 1423783_._4_._peg_._663) and (1423783_._4_._peg_._1815 or 1423783_._4_._peg_._525) and 1423783_._4_._peg_._1050 and 1423783_._4_._peg_._1051 and 1423783_._4_._peg_._1057 and 1423783_._4_._peg_._1059 and 1423783_._4_._peg_._1060 and 1423783_._4_._peg_._1061 and 1423783_._4_._peg_._1065 and 1423783_._4_._peg_._1066 and 1423783_._4_._peg_._1067 and 1423783_._4_._peg_._1068 and 1423783_._4_._peg_._1069 and 1423783_._4_._peg_._1070 and 1423783_._4_._peg_._1072 and 1423783_._4_._peg_._1073 and 1423783_._4_._peg_._1074 and 1423783_._4_._peg_._1075 and 1423783_._4_._peg_._1076 and 1423783_._4_._peg_._1077 and 1423783_._4_._peg_._1078 and 1423783_._4_._peg_._1079 and 1423783_._4_._peg_._1080 and 1423783_._4_._peg_._1081 and 1423783_._4_._peg_._1082 and 1423783_._4_._peg_._1083 and 1423783_._4_._peg_._1084 and 1423783_._4_._peg_._1085 and 1423783_._4_._peg_._1088 and 1423783_._4_._peg_._1089 and 1423783_._4_._peg_._1416 and 1423783_._4_._peg_._1460 and 1423783_._4_._peg_._1464 and 1423783_._4_._peg_._1490 and 1423783_._4_._peg_._1516 and 1423783_._4_._peg_._1546 and 1423783_._4_._peg_._1605 and 1423783_._4_._peg_._1606 and 1423783_._4_._peg_._1609 and 1423783_._4_._peg_._1618 and 1423783_._4_._peg_._1619 and 1423783_._4_._peg_._1648 and 1423783_._4_._peg_._1741 and 1423783_._4_._peg_._1760 and 1423783_._4_._peg_._1761 and 1423783_._4_._peg_._1828 and 1423783_._4_._peg_._1875 and 1423783_._4_._peg_._190 and 1423783_._4_._peg_._193 and 1423783_._4_._peg_._2102 and 1423783_._4_._peg_._2133 and 1423783_._4_._peg_._2138 and 1423783_._4_._peg_._2212 and 1423783_._4_._peg_._2217 and 1423783_._4_._peg_._2303 and 1423783_._4_._peg_._2309 and 1423783_._4_._peg_._2310 and 1423783_._4_._peg_._2352 and 1423783_._4_._peg_._260 and 1423783_._4_._peg_._295 and 1423783_._4_._peg_._445 and 1423783_._4_._peg_._456 and 1423783_._4_._peg_._461 and 1423783_._4_._peg_._478 and 1423783_._4_._peg_._486 and 1423783_._4_._peg_._501 and 1423783_._4_._peg_._502 and 1423783_._4_._peg_._526 and 1423783_._4_._peg_._561 and 1423783_._4_._peg_._580 and 1423783_._4_._peg_._65 and 1423783_._4_._peg_._67 and 1423783_._4_._peg_._807 and 1423783_._4_._peg_._808 and 1423783_._4_._peg_._809.
- CTP + 1,2-dihexadec-9-enoyl-sn-glycerol 3-phosphate <-> PPi + H+ + CDP-1,2-dihexadec-9-enoylglycerol in the cytosol. CDP-diacylglycerol synthetase (n-C16:1) (EC 2.7.7.41), encoded by 1423783_._4_._peg_._440.
- H2O + GM2 <-> Neu5Ac + GA2 in the cytosol. rxn06752 (EC 3.2.1.18), encoded by 1423783_._4_._peg_._1262 or 1423783_._4_._peg_._1381.
- Neu5Ac + LacCer <-> H2O + GM3 in the cytosol. rxn06394 (EC 3.2.1.18), encoded by 1423783_._4_._peg_._1262 or 1423783_._4_._peg_._1381.
- H2O + GT1b <-> Neu5Ac + GD1b in the cytosol. rxn03467 (EC 3.2.1.18), encoded by 1423783_._4_._peg_._1262 or 1423783_._4_._peg_._1381.
- Neu5Ac + GM1 <-> H2O + GD1a in the cytosol. rxn06760 (EC 3.2.1.18), encoded by 1423783_._4_._peg_._1262 or 1423783_._4_._peg_._1381.
- CMP-N-acetylneuraminate + GD1a <-> CMP + H+ + GT1b in the cytosol. rxn03185 (EC 2.4.99.8), encoded by 1423783_._4_._peg_._494.
- CMP-N-acetylneuraminate + GM1 <-> CMP + H+ + GD1b in the cytosol. rxn06759 (EC 2.4.99.8), encoded by 1423783_._4_._peg_._494.
- CTP + 1,2-dianteisopentadecanoyl-sn-glycerol 3-phosphate <-> PPi + H+ + CDP-1,2-dianteisopentadecanoylglycerol in the cytosol. anteisopentadecanoyl-phosphatidate cytidylyltransferase (EC 2.7.7.41), encoded by 1423783_._4_._peg_._440.
- 24 ATP + 24 D-Alanine + Palmitoyllipoteichoic acid (n=24), linked, unsubstituted -> 24 PPi + 24 AMP + 48 H+ + Palmitoyllipoteichoic acid (n=24), linked, D-alanine substituted in the cytosol. palmitoyl-lipoteichoic acid synthesis (n=24), unlinked, D-alanine substituted, encoded by 1423783_._4_._peg_._2245.
- 24 ATP + 24 D-Alanine + Isohexadecanoyllipoteichoic acid (n=24), linked, unsubstituted -> 24 PPi + 24 AMP + 48 H+ + Isohexadecanoyllipoteichoic acid (n=24), linked, D-alanine substituted in the cytosol. isohexadecanoyl-lipoteichoic acid synthesis (n=24), unlinked, D-alanine substituted, encoded by 1423783_._4_._peg_._2245.
- ATP + CoA + hexadecenoate -> PPi + AMP + Hexadecenoyl-CoA in the cytosol. fatty-acid--CoA ligase (hexadecenoate), peroxisomal, encoded by 1423783_._4_._peg_._2012 or 1423783_._4_._peg_._87.
- 5 H2O + Dextrin -> 6 D-Glucose in the cytosol. Maltodextrin glucosidase (dextrin), encoded by 1423783_._4_._peg_._2470.
- 24 UDP-glucose + Anteisopentadecanoyllipoteichoic acid (n=24), linked, unsubstituted <-> 24 UDP + Anteisopentadecanoyllipoteichoic acid (n=24), linked, glucose substituted in the cytosol. anteisopentadecanoyl-lipoteichoic acid synthesis (n=24), linked, glucose substituted (EC 2.4.1.52), encoded by 1423783_._4_._peg_._2031 or 1423783_._4_._peg_._2397 or 1423783_._4_._peg_._2398.
- UDP-glucosamine <-> UDP-galactosamine in the cytosol. UDPglucosamine 4-epimerase (EC 5.1.3.16), encoded by 1423783_._4_._peg_._777.
- H2O + Arbutin-6P <-> D-glucose-6-phosphate + Quinol in the cytosol. Arbutin 6-phosphate glucohydrolase (EC 3.2.1.86), encoded by 1423783_._4_._peg_._1232 or 1423783_._4_._peg_._1260 or 1423783_._4_._peg_._1262 or 1423783_._4_._peg_._159 or 1423783_._4_._peg_._160 or 1423783_._4_._peg_._166 or 1423783_._4_._peg_._375.
- Phosphate + Trehalose 6-phosphate <-> D-glucose-6-phosphate + beta-D-Glucose 1-phosphate in the cytosol. trehalose 6-phosphate:phosphate b-D-glucosyltransferase (EC 2.4.1.216), encoded by 1423783_._4_._peg_._1436.
- H2O + Salicin-6P -> D-glucose-6-phosphate + Saligenin in the cytosol. 6-phospho-beta-glucosidase, encoded by 1423783_._4_._peg_._1232 or 1423783_._4_._peg_._1260 or 1423783_._4_._peg_._1262 or 1423783_._4_._peg_._159 or 1423783_._4_._peg_._160 or 1423783_._4_._peg_._166 or 1423783_._4_._peg_._375.
- ATP + Phycite <-> ADP + D-Erythritol 4-phosphate in the cytosol. ATP:erythritol 4-phosphotransferase (EC 2.7.1.27), encoded by 1423783_._4_._peg_._39.
- hexadecanoyl-acp + Malonyl-acyl-carrierprotein- -> CO2 + ACP + 3-Oxooctodecanoyl-ACP in the cytosol. 3-Oxooctodecanoyl-ACP:malonyl-[acyl-carrier-protein] C-acyltransferase (decarboxylating) (EC 2.3.1.0), encoded by 1423783_._4_._peg_._2166 and 1423783_._4_._peg_._2170.
- H2O + 5-Hydroxyisourate -> CO2 + H+ + (R)-Allantoin in the cytosol. rxn04132, no gene assigned.
- 24 ATP + 24 D-Alanine + Anteisopentadecanoyllipoteichoic acid (n=24), linked, unsubstituted -> 24 PPi + 24 AMP + 47 H+ + Anteisopentadecanoyllipoteichoic acid (n=24), linked, D-alanine substituted in the cytosol. anteisopentadecanoyl-lipoteichoic acid synthesis (n=24), unlinked, D-alanine substituted, encoded by 1423783_._4_._peg_._2245.
- ATP + Protein histidine <-> ADP + H+ + Protein N-pros-phosphohistidine in the cytosol. ATP:protein-L-histidine N(pi)-phosphotransferase (EC 2.7.13.1), encoded by 1423783_._4_._peg_._2283 or 1423783_._4_._peg_._256.
- L-Serine + Selenohomocysteine <-> H2O + Selenocystathionine in the cytosol. L-Serine hydro-lyase (adding homocysteine) (EC 4.2.1.22), encoded by 1423783_._4_._peg_._249.
- ATP + CoA + fa1 -> PPi + AMP + fa1coa in the cytosol. FACOAL140(ISO) (EC 6.2.1.3), encoded by 1423783_._4_._peg_._2012 or 1423783_._4_._peg_._87.
- 24 UDP-glucose + Isotetradecanoyllipoteichoic acid (n=24), linked, unsubstituted <-> 24 UDP + Isotetradecanoyllipoteichoic acid (n=24), linked, glucose substituted in the cytosol. isotetradecanoyl-lipoteichoic acid synthesis (n=24), linked, glucose substituted (EC 2.4.1.52), encoded by 1423783_._4_._peg_._2031 or 1423783_._4_._peg_._2397 or 1423783_._4_._peg_._2398.
- CTP + 1,2-dioctadec-11-enoyl-sn-glycerol 3-phosphate <-> PPi + H+ + CDP-1,2-dioctadec-11-enoylglycerol in the cytosol. CDP-diacylglycerol synthetase (n-C18:1) (EC 2.7.7.41), encoded by 1423783_._4_._peg_._440.
- CMP-N-acetylneuraminate + GM2 <-> CMP + H+ + GD2 in the cytosol. rxn06750 (EC 2.4.99.8), encoded by 1423783_._4_._peg_._494.
- H+ + Malonate -> CO2 + Acetate in the cytosol. malonate carboxy-lyase (biotin-independent/biotin-dependent) (EC 4.1.1.88, 4.1.1.89), encoded by 1423783_._4_._peg_._71 and 1423783_._4_._peg_._72 and 1423783_._4_._peg_._73 and 1423783_._4_._peg_._73.
- CTP + 1,2-dihexadecanoyl-sn-glycerol 3-phosphate <-> PPi + H+ + CDP-1,2-dihexadecanoylglycerol in the cytosol. CDP-diacylglycerol synthetase (n-C16:0) (EC 2.7.7.41), encoded by 1423783_._4_._peg_._440.
- Glycolate + Ubiquinone-8 <-> Glyoxalate + Ubiquinol-8 in the cytosol. Glycolate oxidase, encoded by 1423783_._4_._peg_._1517.
- NADH + H+ + 4-methyl-trans-pent-2-enoyl-ACP -> NAD + 4-methyl-pentanoyl-ACP in the cytosol. 4-methyl-trans-pent-2-enoyl-ACP:NAD+ oxidoreductase (A-specific) (EC 1.3.1.0), encoded by 1423783_._4_._peg_._2160.
- Malonyl-acyl-carrierprotein- + 4-methyl-pentanoyl-ACP -> CO2 + ACP + 6-methyl-3-oxo-heptanoyl-ACP in the cytosol. 4-methyl-pentanoyl-ACP:malonyl-[acyl-carrier-protein] C-acyltransferase (decarboxylating) (EC 2.3.1.0), encoded by 1423783_._4_._peg_._2166 and 1423783_._4_._peg_._2170.
- NADH + H+ + 12-methyl-trans-tridec-2-enoyl-ACP -> NAD + 12-methyl-tridecanoyl-ACP in the cytosol. 12-methyl-trans-tridec-2-enoyl-ACP:NAD+ oxidoreductase (A-specific) (EC 1.3.1.0), encoded by 1423783_._4_._peg_._2160.
- Malonyl-acyl-carrierprotein- + 12-methyl-tridecanoyl-ACP -> CO2 + ACP + 14-methyl-3-oxo-pentadecanoyl-ACP in the cytosol. 12-methyl-tridecanoyl-ACP:malonyl-[acyl-carrier-protein] C-acyltransferase (decarboxylating) (EC 2.3.1.0), encoded by 1423783_._4_._peg_._2166 and 1423783_._4_._peg_._2170.
- Protein serine <-> [Protein]-D-serine in the cytosol. [Protein]-L-serine epimerase (EC 5.1.1.16), encoded by 1423783_._4_._peg_._1867.
- ADP + ribose-5-phosphate <-> Phosphate + ADPribose in the cytosol. ADP:D-ribose-5-phosphate adenylyltransferase (EC 2.7.7.35), encoded by 1423783_._4_._peg_._278.
- ATP + CoA + fa11 -> PPi + AMP + fa11coa in the cytosol. FACOAL170(ISO) (EC 6.2.1.3), encoded by 1423783_._4_._peg_._2012 or 1423783_._4_._peg_._87.
- CMP-N-acetylneuraminate + alpha-N-Acetylneuraminyl-2,3-beta-D-galactosyl-R <-> CMP + H+ + alpha-N-Acetylneuraminyl-2,8-alpha-N-acetylneuraminyl-2,3-beta-D- galactosyl-R in the cytosol. CMP-N-acetylneuraminate:alpha-N-acetylneuraminyl-2,3-beta-D-galactoside alpha-2,8-N-acetylneuraminyltransferase (EC 2.4.99.8), encoded by 1423783_._4_._peg_._494.
- 24 UDP-glucose + Isohexadecanoyllipoteichoic acid (n=24), linked, unsubstituted <-> 24 UDP + Isohexadecanoyllipoteichoic acid (n=24), linked, glucose substituted in the cytosol. isohexadecanoyl-lipoteichoic acid synthesis (n=24), linked, glucose substituted (EC 2.4.1.52), encoded by 1423783_._4_._peg_._2031 or 1423783_._4_._peg_._2397 or 1423783_._4_._peg_._2398.
- 3-Lysolecithin <-> 2-Lysolecithin in the cytosol. Lysolecithin 2,3-acylmutase (EC 5.4.1.1), encoded by 1423783_._4_._peg_._932.
- ATP + CoA + fa3 -> PPi + AMP + fa3coa in the cytosol. FACOAL150(ISO) (EC 6.2.1.3), encoded by 1423783_._4_._peg_._2012 or 1423783_._4_._peg_._87.
- CTP + 1,2-diisopentadecanoyl-sn-glycerol 3-phosphate <-> PPi + H+ + CDP-1,2-diisopentadecanoylglycerol in the cytosol. isopentadecanoyl-phosphatidate cytidylyltransferase (EC 2.7.7.41), encoded by 1423783_._4_._peg_._440.
- H2O + cellobiose 6-phoshate -> D-Glucose + D-glucose-6-phosphate in the cytosol. 6-phospho-beta-D-glucosyl-(1->4)-D-glucose 6-phosphoglucohydrolase (EC 3.2.1.86), encoded by (1423783_._4_._peg_._1232 or 1423783_._4_._peg_._1260 or 1423783_._4_._peg_._1262 or 1423783_._4_._peg_._159 or 1423783_._4_._peg_._160 or 1423783_._4_._peg_._166 or 1423783_._4_._peg_._375) or (1423783_._4_._peg_._1232 or 1423783_._4_._peg_._1260 or 1423783_._4_._peg_._1262 or 1423783_._4_._peg_._159 or 1423783_._4_._peg_._160 or 1423783_._4_._peg_._166 or 1423783_._4_._peg_._375).
- NADH + H+ + 8-methyl-trans-non-2-enoyl-ACP -> NAD + 8-methyl-nonanoyl-ACP in the cytosol. 8-methyl-trans-non-2-enoyl-ACP:NAD+ oxidoreductase (A-specific) (EC 1.3.1.0), encoded by 1423783_._4_._peg_._2160.
- Malonyl-acyl-carrierprotein- + 8-methyl-nonanoyl-ACP -> CO2 + ACP + 10-methyl-3-oxo-undecanoyl-ACP in the cytosol. 8-methyl-nonanoyl-ACP:malonyl-[acyl-carrier-protein] C-acyltransferase (decarboxylating) (EC 2.3.1.0), encoded by 1423783_._4_._peg_._2166 and 1423783_._4_._peg_._2170.
- ATP + NH3 + Undecaprenyl-diphospho-N-acetylmuramoyl--N-acetylglucosamine-L-ala-D-glu-meso-2-6-diaminopimeloyl-D-ala-D-ala -> ADP + Phosphate + H+ + Undecaprenyl-diphospho-N-acetylmuramoyl-(N-acetylglucosamine)-L-alanyl-D-glutaminyl-meso-2,6-diaminopimeloyl-D-alanyl-D-alanine in the cytosol. Undecaprenyl-diphospho-N-acetylmuramoyl-(N-acetylglucosamine)- (EC 6.3.1.2), encoded by 1423783_._4_._peg_._508.
- AMP + Triphosphate <-> ADP + PPi in the cytosol. adenylate kinase (Inorganic triphosphate), encoded by 1423783_._4_._peg_._1063.
- H2O + 5-Hydroxyisourate -> CO2 + H+ + Allantoin in the cytosol. rxn04133, no gene assigned.
- H2O2 + trdrd -> 2 H2O + trdox in the cytosol. hydrogen peroxide reductase (thioredoxin) (EC 1.11.1.-), encoded by Thioredoxin.
- NADH + H+ + trans-Octodec-2-enoyl-ACP -> NAD + Octodecanoyl-ACP in the cytosol. trans-Octodec-2-enoyl-ACP:NAD+ oxidoreductase (A-specific) (EC 1.3.1.0), encoded by 1423783_._4_._peg_._2160.
- CTP + 1,2-ditetradecanoyl-sn-glycerol 3-phosphate <-> PPi + H+ + CDP-1,2-ditetradecanoylglycerol in the cytosol. CDP-diacylglycerol synthetase (n-C14:0) (EC 2.7.7.41), encoded by 1423783_._4_._peg_._440.
- S-Alkyl-L-cysteine S-oxide <-> Dehydroalanine + Alkyl sulfenate in the cytosol. S-Alkyl-L-cysteine S-oxide alkyl-sulfenate-lyase (EC 4.4.1.4), encoded by 1423783_._4_._peg_._367.
- Glycolate + 2-Demethylmenaquinone 8 -> Glyoxalate + 2-Demethylmenaquinol 8 in the cytosol. Glycolate oxidase, encoded by 1423783_._4_._peg_._1517.
- ATP + CoA + octadecenoate -> PPi + AMP + Octadecenoyl-CoA in the cytosol. fatty-acid--CoA ligase (octadecenoate), encoded by 1423783_._4_._peg_._2012 or 1423783_._4_._peg_._87.
- 2-Dehydropantoate <-> Formaldehyde + 3-Methyl-2-oxobutanoate in the cytosol. 2-dehydropantoate formaldehyde-lyase (3-methyl-2-oxobutanoate-forming) (EC 2.1.2.11, 4.1.2.12), encoded by 1423783_._4_._peg_._915.
- NAD + Formaldehyde + Mycothiol <-> NADH + H+ + S-Formylmycothiol in the cytosol. formaldehyde:NAD+ oxidoreductase (mycothiol-formylating) (EC 1.2.1.-, 1.2.1.66), encoded by 1423783_._4_._peg_._356.
- O2 + 2 2-Octaprenylphenol -> 2 2-Octaprenyl-6-hydroxyphenol in the cytosol. 2-octaprenylphenol hydroxylase, no gene assigned.
- H+ + ocdca + Glycerophosphoglycerol -> H2O + 1-Acyl-sn-glycero-3-phosphoglycerol octadecanoyl in the cytosol. Lysophospholipase L1 (2-acylglycerophosphoglycerol, n-C18:0) (periplasm) (EC 3.1.1.5), no gene assigned.
- H+ + ocdca + 1-Acyl-sn-glycero-3-phosphoglycerol octadecanoyl -> H2O + Phosphatidylglycerol dioctadecanoyl in the cytosol. Phospholipase A2 (phosphatidylglycerol, n-C18:0) (periplasm) (EC 3.1.1.4), no gene assigned.
- 2 Phosphatidylglycerol dioctadecanoyl -> Glycerol + Stearoylcardiolipin (B. subtilis) in the cytosol. stearoyl-cardiolipin synthase, no gene assigned.
- 45 CDPglycerol + N-Acetyl-beta-D-mannosaminyl-1,4-N-acetyl-D- glucosaminyldiphosphoundecaprenol -> 45 CMP + 45 H+ + Prenol-45n teichoic acid in the cytosol. CDP-glycerol:poly(glycerophosphate) glycerophosphotransferase (EC 2.7.8.12), no gene assigned.
- 45 UDP-glucose + Prenol-45n teichoic acid <-> 45 UDP + Prenol-45n teichoic acid-glucose substituted in the cytosol. Poly(glycerol-phosphate) alpha-glucosyltransferase (EC 2.4.1.52), encoded by 1423783_._4_._peg_._2031 or 1423783_._4_._peg_._2397 or 1423783_._4_._peg_._2398.
- 45 ATP + 45 D-Alanine + Prenol-45n teichoic acid -> 45 PPi + 45 AMP + 90 H+ + Prenol-45n teichoic acid-alanine substituted in the cytosol. D-alanine-poly(phosphoribitol) ligase (EC 6.1.1.13), encoded by 1423783_._4_._peg_._2245 and 1423783_._4_._peg_._2247 and 1423783_._4_._peg_._2248.
- Isopentenyldiphosphate + all-trans-Hexaprenyl diphosphate -> PPi + H+ + all-trans-Heptaprenyl diphosphate in the cytosol. trans-hexaprenyltranstransferase (EC 2.5.1.-, 2.5.1.30), no gene assigned.
- Isopentenyldiphosphate + all-trans-Heptaprenyl diphosphate -> PPi + H+ + Farnesylfarnesylgeraniol in the cytosol. rxn12008 (EC 2.5.1.-), no gene assigned.
- O2 + 2-Octaprenyl-6-methoxyphenol -> H2O + 2-Octaprenyl-6-methoxy-1,4-benzoquinone in the cytosol. 2-octaprenyl-6-methoxyphenol hydroxylase, no gene assigned.
- H+ + Glycerophosphoethanolamine + ocdca -> H2O + 2-Acyl-sn-glycero-3-phosphoethanolamine (n-C18:0) in the cytosol. Lysophospholipase L2 (2-acylglycerophosphoethanolamine, n-C18:0) (EC 3.1.1.5), no gene assigned.
- H+ + ocdca + 2-Acyl-sn-glycero-3-phosphoethanolamine (n-C18:0) -> H2O + phosphatidylethanolamine dioctadecanoyl in the cytosol. Phospholipase A1 (phosphatidylethanolamine, n-C18:0) (periplasm) (EC 3.1.1.32), no gene assigned.
- H2O + 30 UDP-glucose + 30 UDP-N-acetyl-D-galactosamine -> 30 UDP + 30 H+ + 30 UMP + tcam in the cytosol. TECA4S, no gene assigned.
- L-Serine + Homocysteine <-> H2O + Cystathionine in the cytosol. L-Serine hydro-lyase (adding homocysteine) (EC 4.2.1.22), encoded by 1423783_._4_._peg_._249 or 1423783_._4_._peg_._249.
- H2O + Cystathionine -> NH3 + Pyruvate + Homocysteine in the cytosol. Cystathionine L-homocysteine-lyase (deaminating) (EC 4.4.1.8), encoded by 1423783_._4_._peg_._367.
- S-Adenosyl-L-methionine + Tetrahydropteroyltri-L-glutamate -> S-Adenosyl-homocysteine + H+ + 5-Methyltetrahydropteroyltri-L-glutamate in the cytosol. Methyltransferase (EC 2.1.1.-), encoded by 1423783_._4_._peg_._2049 or 1423783_._4_._peg_._262 or 1423783_._4_._peg_._263.
- S-Adenosyl-homocysteine + H+ + Menaquinone 7 -> S-Adenosyl-L-methionine + 2dmmq7 in the cytosol. S-adenosylmethione:2-demthylmenaquinone methyltransferase (menaquinone 7), no gene assigned.
- S-Adenosyl-L-methionine + 2-Demethylmenaquinone 8 -> S-Adenosyl-homocysteine + H+ + Menaquinone 8 in the cytosol. S-adenosylmethione:2-demethylmenaquinone methyltransferase, no gene assigned.
- L-Lactate + Menaquinone 8 -> Pyruvate + Menaquinol 8 in the cytosol. L-Lactate dehydrogenase (menaquinone) (EC 1.1.2.3), encoded by 1423783_._4_._peg_._2224 or 1423783_._4_._peg_._917 or 1423783_._4_._peg_._918 or 1423783_._4_._peg_._919.
- Glycolate + Menaquinone 8 -> Glyoxalate + Menaquinol 8 in the cytosol. Glycolate oxidase, encoded by 1423783_._4_._peg_._1517.
- NADH + CO2 + PPi + H+ + 2dmmq7 -> NAD + 1-4-Dihydroxy-2-naphthoate + all-trans-Heptaprenyl diphosphate in the cytosol. 1,4-dihydroxy-2-naphthoate octaprenyltransferase, no gene assigned.
- ATP + H2CO3 + Holo-[carboxylase] <-> ADP + Phosphate + H+ + Carboxybiotin-carboxyl-carrier protein in the cytosol. biotin-carboxyl-carrier-protein:carbon-dioxide ligase (ADP-forming) (EC 6.3.4.14), encoded by 1423783_._4_._peg_._2163 and 1423783_._4_._peg_._2165.
- Acetyl-CoA + Carboxybiotin-carboxyl-carrier protein -> Malonyl-CoA + Holo-[carboxylase] in the cytosol. Acetyl-CoA:carbon-dioxide ligase (ADP-forming) (EC 6.4.1.2), encoded by 1423783_._4_._peg_._2161 and 1423783_._4_._peg_._2162.